One subsystem of KBase model GCF_001562115.1, a genome-scale metabolic model of Alteromonas stellipolaris: 29 reactions and 24 genes.
The model file names no subsystems; reactions are grouped by the subsystem or pathway that their identifiers have in BiGG, VMH, KEGG or MetaCyc, so a group may be only a fragment of its pathway.

1. Proline dehydrogenase, EC 1.5.99.8
   FAD + L-Proline ⇌ FADH2 + 1-Pyrroline-5-carboxylate  (cytosol)
   Genes: AVL57_RS02830

2. L-Proline:NADP+ 5-oxidoreductase, EC 1.5.1.2
   NADP + L-Proline ⇌ NADPH + 2 H+ + 1-Pyrroline-5-carboxylate  (cytosol)
   Genes: AVL57_RS15315
   KEGG R01251

3. L-Proline:NAD+ 5-oxidoreductase, EC 1.5.1.2
   NAD + L-Proline ⇌ NADH + 2 H+ + 1-Pyrroline-5-carboxylate  (cytosol)
   Genes: AVL57_RS15315
   KEGG R01248

4. D-Proline:oxygen oxidoreductase (deaminating), EC 1.4.3.3
   O2 + D-Proline → H2O2 + H+ + 1-Pyrroline-2-carboxylate  (cytosol)
   Genes: AVL57_RS11995
   KEGG R02894

5. N2-Acetyl-L-ornithine:2-oxoglutarate aminotransferase, EC 2.6.1.11
   2-Oxoglutarate + N-Acetylornithine ⇌ L-Glutamate + 2-Acetamido-5-oxopentanoate  (cytosol)
   Genes: AVL57_RS02005
   KEGG R02283

6. N2-succinyl-L-ornithine:2-oxoglutarate 5-aminotransferase, EC 2.6.1.13, 2.6.1.81
   2-Oxoglutarate + N2-Succinyl-L-ornithine ⇌ L-Glutamate + N-Succinyl-L-glutamate 5-semialdehyde  (cytosol)
   Genes: AVL57_RS02005
   KEGG R04217

7. ATP:L-glutamate 5-phosphotransferase, EC 2.7.2.11
   ATP + L-Glutamate ⇌ ADP + L-Glutamyl 5-phosphate  (cytosol)
   Genes: AVL57_RS19475 and AVL57_RS06245
   KEGG R00239

8. L-glutamate-5-semialdehyde:NADP+ 5-oxidoreductase (phosphorylating), EC 1.2.1.41
   NADPH + H+ + L-Glutamyl 5-phosphate → NADP + Phosphate + L-Glutamate5-semialdehyde  (cytosol)
   Genes: AVL57_RS06240
   KEGG R03313

9. L-glutamate 5-semialdehyde dehydratase (spontaneous)
   L-Glutamate5-semialdehyde → H2O + H+ + 1-Pyrroline-5-carboxylate  (cytosol)
   KEGG R03314

10. L-Glutamate 5-semialdehyde:NAD+ oxidoreductase, EC 1.2.1.88, 1.5.1.12
   H2O + NAD + L-Glutamate5-semialdehyde → NADH + L-Glutamate + 2 H+  (cytosol)
   Genes: AVL57_RS02830 and AVL57_RS18150
   KEGG R00245

11. Acetyl-CoA:L-glutamate N-acetyltransferase, EC 2.3.1.1
   Acetyl-CoA + L-Glutamate → CoA + H+ + N-Acetyl-L-glutamate  (cytosol)
   Genes: AVL57_RS02140
   KEGG R00259

12. ATP:N-acetyl-L-glutamate 5-phosphotransferase, EC 2.7.2.8
   ATP + N-Acetyl-L-glutamate ⇌ ADP + n-acetylglutamyl-phosphate  (cytosol)
   Genes: AVL57_RS02160
   KEGG R02649

13. N-acetyl-L-glutamate-5-semialdehyde:NADP+ 5-oxidoreductase (phosphrylating), EC 1.2.1.38
   NADPH + H+ + n-acetylglutamyl-phosphate → NADP + Phosphate + 2-Acetamido-5-oxopentanoate  (cytosol)
   Genes: AVL57_RS02165
   KEGG R03443

14. N-succinyl-L-glutamate amidohydrolase, EC 3.5.1.96
   H2O + N-Succinyl-L-glutamate ⇌ L-Glutamate + Succinate  (cytosol)
   Genes: AVL57_RS07635
   KEGG R00411

15. N2-Acetyl-L-ornithine:L-glutamate N-acetyltransferase, EC 2.3.1.35
   L-Glutamate + N-Acetylornithine → Ornithine + N-Acetyl-L-glutamate  (cytosol)
   KEGG R02282

16. Carbamoyl-phosphate:L-ornithine carbamoyltransferase, EC 2.1.3.3
   Ornithine + Carbamoylphosphate → Phosphate + H+ + Citrulline  (cytosol)
   Genes: AVL57_RS02155
   KEGG R01398

17. L-ornithine carboxy-lyase (putrescine-forming), EC 4.1.1.17
   Ornithine + H+ → CO2 + Putrescine  (cytosol)
   KEGG R00670

18. N-succinyl-L-glutamate 5-semialdehyde:NAD+ oxidoreductase, EC 1.2.1.-, 1.2.1.71
   H2O + NAD + N-Succinyl-L-glutamate 5-semialdehyde → NADH + 2 H+ + N-Succinyl-L-glutamate  (cytosol)
   Genes: AVL57_RS01995
   KEGG R05049

19. 4-Guanidinobutanamide amidohydrolase, EC 3.5.1.4
   H2O + 4-Guanidinobutanamide → NH3 + 4-Guanidinobutanoate  (cytosol)
   Genes: AVL57_RS18065
   KEGG R03180

20. L-arginine carboxy-lyase (agmatine-forming), EC 4.1.1.19
   L-Arginine + H+ → CO2 + Agmatine  (cytosol)
   Genes: AVL57_RS18855
   KEGG R00566

21. Agmatine iminohydrolase, EC 3.5.3.12
   H2O + Agmatine → NH3 + N-Carbamoylputrescine  (cytosol)
   Genes: AVL57_RS18060
   KEGG R01416

22. succinyl-CoA:L-arginine N2-succinyltransferase, EC 2.3.1.109
   L-Arginine + Succinyl-CoA → CoA + H+ + N2-Succinyl-L-arginine  (cytosol)
   Genes: AVL57_RS02000
   KEGG R00832

23. N2-succinyl-L-arginine iminohydrolase (decarboxylating), EC 2.6.1.69, 3.5.3.23
   2 H2O + 2 H+ + N2-Succinyl-L-arginine → CO2 + 2 NH3 + N2-Succinyl-L-ornithine  (cytosol)
   Genes: AVL57_RS06910
   KEGG R04189

24. cis-4-Hydroxy-D-proline:oxygen oxidoreductase (deaminating), EC 1.4.3.3
   O2 + cis-4-Hydroxy-D-proline → H2O2 + H+ + 1-Pyrroline-4-hydroxy-2-carboxylate  (cytosol)
   Genes: AVL57_RS11995
   KEGG R04221

25. trans-4-Hydroxy-L-proline:(acceptor) oxidoreductase, EC 1.5.-.-
   FAD + trans-4-Hydroxy-L-proline ⇌ FADH2 + 3-Hydroxy-L-1-pyrroline-5-carboxylate  (cytosol)
   Genes: AVL57_RS02830
   KEGG R03295

26. 4-Aminobutyraldehyde:NAD+ oxidoreductase, EC 1.2.1.3
   H2O + NADP + 4-Aminobutanal ⇌ NADPH + 2 H+ + GABA  (cytosol)
   Genes: AVL57_RS02450 and AVL57_RS16315 and AVL57_RS00565
   KEGG R01986

27. 4-aminobutanal:NAD+ 1-oxidoreductase, EC 1.2.1.-, 1.2.1.19, 1.2.1.3
   H2O + NAD + 4-Aminobutanal → NADH + 2 H+ + GABA  (cytosol)
   Genes: AVL57_RS02450 and AVL57_RS16315 and AVL57_RS00565
   KEGG R02549

28. Urea-1-carboxylate amidohydrolase, EC 3.5.1.54
   H2O + 3 H+ + Allophanate → 2 CO2 + 2 NH3  (cytosol)
   Genes: AVL57_RS06075 and AVL57_RS06080
   KEGG R00005

29. Spermidine:(acceptor) oxidoreductase, EC 1.5.3.14, 1.5.99.6
   H2O2 + 4-Aminobutanal + 1,3-Propanediamine → H2O + O2 + Spermidine  (cytosol)
   KEGG R01914

Subsystem: Arginine and proline metabolism